Alternate Carbon Metabolism in Beutenbergia cavernae DSM 12333
Subsystem of KBase model GCF_000023105.1, a genome-scale metabolic model of Beutenbergia cavernae DSM 12333. It holds 3 reactions and 10 genes.
The model file names no subsystems; reactions are grouped by the subsystem or pathway that their identifiers have in BiGG, VMH, KEGG or MetaCyc, so a group may be only a fragment of its pathway.

reaction | equation | compartment | EC | gene rule | PMID
Lactose galactohydrolase | H2O + LACT <=> D-Glucose + Galactose | cytosol | 3.2.1.108, 3.2.1.23 | BCAV_RS15495 and BCAV_RS14505 and BCAV_RS16610 and BCAV_RS07335 and BCAV_RS11985 and BCAV_RS06615 and BCAV_RS07510 and BCAV_RS17015 | -
Amylomaltase (maltohexaose) | Maltose + Maltohexaose <=> D-Glucose + Maltoheptaose | cytosol | 2.4.1.25 | BCAV_RS13260 | -
Arbutin 6-phosphate glucohydrolase | H2O + Arbutin-6P <=> D-glucose-6-phosphate + Quinol | cytosol | 3.2.1.86 | BCAV_RS13025 | -